A KEGG organism pathway
Organism: Streptococcus pneumoniae ST556 (serotype 19F) (Prokaryotes > Bacteria > Bacilli > Streptococcus)
Projected from a reference pathway through KEGG orthologs, so not all of it need apply to this organism.

Reaction sequence 1 (genes listed for only part of it)
1) L-Aspartate => 4-Phospho-L-aspartate. ATP + L-Aspartate <=> ADP + 4-Phospho-L-aspartate (R00480, EC 2.7.2.4). Catalysed by aspartate kinase: MYY_0484.
2) 4-Phospho-L-aspartate => L-Aspartate 4-semialdehyde. L-Aspartate 4-semialdehyde + Orthophosphate + NADP+ <=> 4-Phospho-L-aspartate + NADPH + H+ (R02291, EC 1.2.1.11). Catalysed by aspartate-semialdehyde dehydrogenase: MYY_1074.
3) L-Aspartate 4-semialdehyde => (2S,4S)-4-Hydroxy-2,3,4,5-tetrahydrodipicolinate. L-Aspartate 4-semialdehyde + Pyruvate <=> (2S,4S)-4-Hydroxy-2,3,4,5-tetrahydrodipicolinate + H2O (R10147, EC 4.3.3.7). Catalysed by 4-hydroxy-tetrahydrodipicolinate synthase: MYY_1075.
4) (2S,4S)-4-Hydroxy-2,3,4,5-tetrahydrodipicolinate => 2,3,4,5-Tetrahydrodipicolinate. 2,3,4,5-Tetrahydrodipicolinate + NAD+ + H2O <=> (2S,4S)-4-Hydroxy-2,3,4,5-tetrahydrodipicolinate + NADH + H+ (R04198, EC 1.17.1.8). Catalysed by 4-hydroxy-tetrahydrodipicolinate reductase: MYY_1490. Alternatively: 2,3,4,5-Tetrahydrodipicolinate + NADP+ + H2O <=> (2S,4S)-4-Hydroxy-2,3,4,5-tetrahydrodipicolinate + NADPH + H+ (R04199, EC 1.17.1.8). Catalysed by 4-hydroxy-tetrahydrodipicolinate reductase: MYY_1490.
5) 2,3,4,5-Tetrahydrodipicolinate => N-Acetyl-L-2-amino-6-oxopimelate. Reaction R04364. No gene is listed for this step.
6) N-Acetyl-L-2-amino-6-oxopimelate => N6-Acetyl-LL-2,6-diaminoheptanedioate. N6-Acetyl-LL-2,6-diaminoheptanedioate + 2-Oxoglutarate <=> N-Acetyl-L-2-amino-6-oxopimelate + L-Glutamate (R04467, EC 2.6.1.-). Catalysed by aminotransferase: MYY_0109.
7) N6-Acetyl-LL-2,6-diaminoheptanedioate <=> LL-2,6-Diaminoheptanedioate. N6-Acetyl-LL-2,6-diaminoheptanedioate + H2O <=> Acetate + LL-2,6-Diaminoheptanedioate (R02733, EC 3.5.1.47). Catalysed by N-acetyldiaminopimelate deacetylase: MYY_2014.
8) LL-2,6-Diaminoheptanedioate <=> meso-2,6-Diaminoheptanedioate. Reaction R02735. No gene is listed for this step.
9) meso-2,6-Diaminoheptanedioate => L-Lysine. meso-2,6-Diaminoheptanedioate <=> L-Lysine + CO2 (R00451, EC 4.1.1.20). Catalysed by diaminopimelate decarboxylase: MYY_1899.

Reaction sequence 2 (genes listed for only part of it)
1) L-Aspartate => 4-Phospho-L-aspartate. Reaction R00480 (MYY_0484), as in step 1 of reaction sequence 1.
2) 4-Phospho-L-aspartate => L-Aspartate 4-semialdehyde. Reaction R02291 (MYY_1074), as in step 2 of reaction sequence 1.
3) L-Aspartate 4-semialdehyde => (2S,4S)-4-Hydroxy-2,3,4,5-tetrahydrodipicolinate. Reaction R10147 (MYY_1075), as in step 3 of reaction sequence 1.
4) (2S,4S)-4-Hydroxy-2,3,4,5-tetrahydrodipicolinate => 2,3,4,5-Tetrahydrodipicolinate. Reaction R04198 (MYY_1490), as in step 4 of reaction sequence 1. Alternatively: Reaction R04199 (MYY_1490), as in step 4 of reaction sequence 1.
5) 2,3,4,5-Tetrahydrodipicolinate => N-Succinyl-2-L-amino-6-oxoheptanedioate. Succinyl-CoA + 2,3,4,5-Tetrahydrodipicolinate + H2O <=> CoA + N-Succinyl-2-L-amino-6-oxoheptanedioate (R04365, EC 2.3.1.117). Catalysed by 2,3,4,5-tetrahydropyridine-2,6-dicarboxylate N-succinyltransferase: MYY_2015.
6) N-Succinyl-2-L-amino-6-oxoheptanedioate <=> N-Succinyl-LL-2,6-diaminoheptanedioate. Reaction R04475. No gene is listed for this step.
7) N-Succinyl-LL-2,6-diaminoheptanedioate => LL-2,6-Diaminoheptanedioate. N-Succinyl-LL-2,6-diaminoheptanedioate + H2O <=> Succinate + LL-2,6-Diaminoheptanedioate (R02734, EC 3.5.1.18). Catalysed by succinyl-diaminopimelate desuccinylase: MYY_0233.
8) LL-2,6-Diaminoheptanedioate <=> meso-2,6-Diaminoheptanedioate. Reaction R02735. No gene is listed for this step.
9) meso-2,6-Diaminoheptanedioate => L-Lysine. Reaction R00451 (MYY_1899), as in step 9 of reaction sequence 1.

Further reactions
  UDP-N-acetylmuramoyl-L-alanyl-gamma-D-glutamyl-meso-2,6-diaminopimelate => UDP-N-acetylmuramoyl-L-alanyl-D-glutamyl-6-carboxy-L-lysyl-D-alanyl-D-alanine. ATP + UDP-N-acetylmuramoyl-L-alanyl-gamma-D-glutamyl-meso-2,6-diaminopimelate + D-Alanyl-D-alanine <=> ADP + Orthophosphate + UDP-N-acetylmuramoyl-L-alanyl-D-glutamyl-6-carboxy-L-lysyl-D-alanyl-D-alanine (R04617, EC 6.3.2.10). Catalysed by UDP-N-acetylmuramoyl-tripeptide--D-alanyl-D-alanine ligase: MYY_1594.
  L-Homoserine <=> L-Aspartate 4-semialdehyde. L-Homoserine + NAD+ <=> L-Aspartate 4-semialdehyde + NADH + H+ (R01773, EC 1.1.1.3). Catalysed by homoserine dehydrogenase: MYY_0927.
  L-Homoserine <=> L-Aspartate 4-semialdehyde. L-Homoserine + NADP+ <=> L-Aspartate 4-semialdehyde + NADPH + H+ (R01775, EC 1.1.1.3). Catalysed by homoserine dehydrogenase: MYY_0927.

This pathway is Lysine biosynthesis - Streptococcus pneumoniae ST556 (serotype 19F).
KEGG pathway snd00300
Class: Metabolism > Amino acid metabolism
